Path2Models BMID000000141722: Fatty acid elongation
Organism: Anaerococcus prevotii (strain ATCC 9321 / DSM 20548 / JCM 6508 / PC1)
3 reactions and 4 genes.
The model assigns no subsystems; reactions are grouped by the KEGG pathway of their KEGG reaction, so a group may be only a fragment of its pathway. Arrows are two-way because the pipeline did not curate directions.

1. butanoyl-CoA:acetyl-CoA C-butanoyltransferase (MNXR343_i), EC 2.3.1.155, 2.3.1.16, 2.3.1.9
   CoA + 3-oxohexanoyl-CoA <=> acetyl-CoA(4-) + butanoyl-CoA  (intracellular)
   Genes: Apre_1351

2. trans-Hex-2-enoyl-CoA reductase (MNXR11078_i), EC 1.3.1.38, 1.3.1.8
   H(+) + NADPH + trans-hex-2-enoyl-CoA <=> NADP(+) + hexanoyl-CoA  (intracellular)
   Genes: Apre_1356

3. (S)-Hydroxydecanoyl-CoA hydro-lyase (MNXR1868_i), EC 4.2.1.17, 4.2.1.74
   H2O + trans-dec-2-enoyl-CoA <=> (S)-3-hydroxydecanoyl-CoA  (intracellular)
   Genes: MetaCyc_GI6D_1139_MONOMER or MetaCyc_GI6D_1414_MONOMER

Genes: Apre_1351, Apre_1356, MetaCyc_GI6D_1139_MONOMER, MetaCyc_GI6D_1414_MONOMER